AGORA2 Yersinia enterocolitica subsp palearctica 105 5Rr: ROS detoxification
Organism: Yersinia enterocolitica subsp palearctica 105 5Rr
3 reactions and 6 genes.

reaction | equation | compartment | EC | gene rule | PMID
SPODM: Superoxide Dismutase | 2 H+ + 2 superoxide -> Hydrogen peroxide + O2 | cytosol | 1.15.1.1 | YE105_RS20160 or YE105_RS10740 | -
THIORDXi: hydrogen peroxide reductase (thioredoxin) | Hydrogen peroxide + Reduced thioredoxin -> 2 H2O + Oxidized thioredoxin | cytosol | 1.11.1.7 | WP_005164403.1 or YE105_RS00900 | -
r0010: Hydrogen-Peroxide:Hydrogen-Peroxide Oxidoreductase Ec:1.11.1.6 | 2 Hydrogen peroxide -> 2 H2O + O2 | cytosol | 1.11.1.6 | (YE105_RS14415 or WP_020282999.1) or (WP_020282999.1 or YE105_RS14415) | -